AGORA2 Parabacteroides merdae CL09T00C40: Histidine metabolism
Organism: Parabacteroides merdae CL09T00C40
13 reactions and 12 genes.
Reactions are grouped by the subsystem they have in other AGORA2 strains.

1. ATP phosphoribosyltransferase, EC 2.4.2.17
   ATP + 5-Phospho-alpha-D-ribose 1-diphosphate => Diphosphate + 1-(5-Phosphoribosyl)-ATP  (cytoplasm)
   Genes: HMPREF1078_RS02455

2. phosphoribosyl-ATP pyrophosphatase, EC 3.6.1.31
   H2O + 1-(5-Phosphoribosyl)-ATP => H+ + Diphosphate + 1-(5-Phosphoribosyl)-AMP  (cytoplasm)
   Genes: HMPREF1078_RS13560 and HMPREF1078_RS13560

3. phosphoribosyl-AMP cyclohydrolase, EC 3.5.4.19
   H2O + 1-(5-Phosphoribosyl)-AMP => 1-(5-Phosphoribosyl)-5-[(5-phosphoribosylamino)methylideneamino]imidazole-4-carboxamide  (cytoplasm)
   Genes: HMPREF1078_RS13560 and HMPREF1078_RS13560

4. 1-(5-phosphoribosyl)-5-[(5-phosphoribosylamino)methylideneamino)imidazole-4-carboxamide isomerase, EC 5.3.1.16
   1-(5-Phosphoribosyl)-5-[(5-phosphoribosylamino)methylideneamino]imidazole-4-carboxamide <=> 5-[(5-phospho-1-deoxyribulos-1-ylamino)methylideneamino]-1-(5-phosphoribosyl)imidazole-4-carboxamide  (cytoplasm)
   Genes: HMPREF1078_RS13570

5. Imidazole-glycerol-3-phosphate synthase, EC 2.4.2.-
   L-glutamine + 5-[(5-phospho-1-deoxyribulos-1-ylamino)methylideneamino]-1-(5-phosphoribosyl)imidazole-4-carboxamide => 5-Amino-1-(5-Phospho-D-ribosyl)imidazole-4-carboxamide + D-erythro-1-(Imidazol-4-yl)glycerol 3-phosphate + L-glutamate + H+  (cytoplasm)
   Genes: HMPREF1078_RS13565 and HMPREF1078_RS13575

6. imidazoleglycerol-phosphate dehydratase, EC 4.2.1.19
   D-erythro-1-(Imidazol-4-yl)glycerol 3-phosphate => H2O + 3-(Imidazol-4-yl)-2-oxopropyl phosphate  (cytoplasm)
   Genes: HMPREF1078_RS02440

7. Histidinol-phosphate aminotransferase (EC 2.6.1.9)
   2-Oxoglutarate + L-Histidinol phosphate <=> L-glutamate + 3-(Imidazol-4-yl)-2-oxopropyl phosphate  (cytoplasm)
   Genes: HMPREF1078_RS02445 and unknown gene

8. histidinol-phosphatase, EC 3.1.3.15
   H2O + L-Histidinol phosphate => L-Histidinol + phosphate  (cytoplasm)
   Genes: HMPREF1078_RS09510 or HMPREF1078_RS02440

9. L-histidinol:NAD+ oxidoreductase
   L-Histidinol + NAD+ <=> H+ + L-Histidinal + NADH  (cytoplasm)
   Genes: HMPREF1078_RS02450

10. L-histidinal:NAD+ oxidoreductase
   H2O + L-Histidinal + NAD+ => 2 H+ + L-histidine + NADH  (cytoplasm)
   Genes: HMPREF1078_RS02450

11. Histidase, EC 4.3.1.3
   L-histidine => Ammonium + Urocanate  (cytoplasm)
   Genes: HMPREF1078_RS11575

12. Urocanase, EC 4.2.1.49
   H2O + Urocanate => 4-Imidazolone-5-propanoate  (cytoplasm)
   Genes: HMPREF1078_RS11595

13. Imidazolonepropionase, EC 3.5.2.7
   4-Imidazolone-5-propanoate + H2O => N-Formimidoyl-L-glutamate + H+  (cytoplasm)
   Genes: HMPREF1078_RS11585

Genes: HMPREF1078_RS02455, HMPREF1078_RS11575, HMPREF1078_RS02450, HMPREF1078_RS09510, HMPREF1078_RS02440, HMPREF1078_RS02445, HMPREF1078_RS13565, HMPREF1078_RS13575, HMPREF1078_RS11585, HMPREF1078_RS13560, HMPREF1078_RS13570, HMPREF1078_RS11595